Biosynthesis of secondary metabolites - Enterobacteriaceae endosymbiont of Plateumaris pusilla
KEGG pathway eep01110
Organism: Enterobacteriaceae endosymbiont of Plateumaris pusilla (Prokaryotes > Bacteria > Enterobacteria > unclassified Enterobacteriaceae)
Genes are placed on KEGG's reference pathway by orthology. The organism may not use every step.
Class: Pathway map

Valine/isoleucine biosynthesis, pyruvate => valine / 2-oxobutanoate => isoleucine (module M00019, complete in this genome):
Step 1: Pyruvate <=> (S)-2-Acetolactate. (S)-2-Acetolactate + CO2 <=> 2 Pyruvate (R00226, EC 2.2.1.6). Catalysed by acetolactate synthase I/II/III large subunit: GJT83_01020; acetolactate synthase II small subunit: ilvM (GJT83_01015).
Step 2: (S)-2-Acetolactate <=> 3-Hydroxy-3-methyl-2-oxobutanoic acid (R05071, EC 1.1.1.86). Catalysed by ketol-acid reductoisomerase: ilvC (GJT83_01000).
Step 3: 3-Hydroxy-3-methyl-2-oxobutanoic acid <=> (R)-2,3-Dihydroxy-3-methylbutanoate. (R)-2,3-Dihydroxy-3-methylbutanoate + NADP+ <=> 3-Hydroxy-3-methyl-2-oxobutanoic acid + NADPH + H+ (R04440, EC 1.1.1.86). Catalysed by ketol-acid reductoisomerase: ilvC.
- Alternative to steps 2-3: (S)-2-Acetolactate => (R)-2,3-Dihydroxy-3-methylbutanoate. (R)-2,3-Dihydroxy-3-methylbutanoate + NADP+ <=> (S)-2-Acetolactate + NADPH + H+ (R04439, EC 1.1.1.86). Catalysed by ketol-acid reductoisomerase: ilvC.
Step 4: (R)-2,3-Dihydroxy-3-methylbutanoate <=> 3-Methyl-2-oxobutanoic acid. (R)-2,3-Dihydroxy-3-methylbutanoate <=> 3-Methyl-2-oxobutanoic acid + H2O (R04441, EC 4.2.1.9). Catalysed by dihydroxy-acid dehydratase: ilvD (GJT83_01005).
Step 5: 3-Methyl-2-oxobutanoic acid <=> L-Valine. L-Valine + 2-Oxoglutarate <=> 3-Methyl-2-oxobutanoic acid + L-Glutamate (R01214, EC 2.6.1.42). Catalysed by branched-chain amino acid aminotransferase: GJT83_01010.
Step 6: New starting compound: 2-Oxobutanoate <=> (S)-2-Aceto-2-hydroxybutanoate. Pyruvate + 2-Oxobutanoate <=> (S)-2-Aceto-2-hydroxybutanoate + CO2 (R08648, EC 2.2.1.6). Catalysed by acetolactate synthase I/II/III large subunit: GJT83_01020; acetolactate synthase II small subunit: ilvM.
Step 7: (S)-2-Aceto-2-hydroxybutanoate <=> (R)-3-Hydroxy-3-methyl-2-oxopentanoate (R05069, EC 1.1.1.86). Catalysed by ketol-acid reductoisomerase: ilvC.
Step 8: (R)-3-Hydroxy-3-methyl-2-oxopentanoate <=> (R)-2,3-Dihydroxy-3-methylpentanoate. (R)-2,3-Dihydroxy-3-methylpentanoate + NADP+ <=> (R)-3-Hydroxy-3-methyl-2-oxopentanoate + NADPH + H+ (R05068, EC 1.1.1.86). Catalysed by ketol-acid reductoisomerase: ilvC.
Step 9: (R)-2,3-Dihydroxy-3-methylpentanoate <=> (S)-3-Methyl-2-oxopentanoic acid. (R)-2,3-Dihydroxy-3-methylpentanoate <=> (S)-3-Methyl-2-oxopentanoic acid + H2O (R05070, EC 4.2.1.9). Catalysed by dihydroxy-acid dehydratase: ilvD.
Step 10: (S)-3-Methyl-2-oxopentanoic acid <=> L-Isoleucine. L-Isoleucine + 2-Oxoglutarate <=> (S)-3-Methyl-2-oxopentanoic acid + L-Glutamate (R02199, EC 2.6.1.42). Catalysed by branched-chain amino acid aminotransferase: GJT83_01010.

Shikimate pathway, phosphoenolpyruvate + erythrose-4P => chorismate (module M00022, complete in this genome):
Step 1: Phosphoenolpyruvate + D-Erythrose 4-phosphate <=> 2-Dehydro-3-deoxy-D-arabino-heptonate 7-phosphate. Phosphoenolpyruvate + D-Erythrose 4-phosphate + H2O <=> 2-Dehydro-3-deoxy-D-arabino-heptonate 7-phosphate + Orthophosphate (R01826, EC 2.5.1.54). Catalysed by 3-deoxy-7-phosphoheptulonate synthase: GJT83_02050.
Step 2: 2-Dehydro-3-deoxy-D-arabino-heptonate 7-phosphate <=> 3-Dehydroquinate. 2-Dehydro-3-deoxy-D-arabino-heptonate 7-phosphate <=> 3-Dehydroquinate + Orthophosphate (R03083, EC 4.2.3.4). Catalysed by 3-dehydroquinate synthase: aroB (GJT83_01835).
Step 3: 3-Dehydroquinate <=> 3-Dehydroshikimate. 3-Dehydroquinate <=> 3-Dehydroshikimate + H2O (R03084, EC 4.2.1.10). Catalysed by 3-dehydroquinate dehydratase II: aroQ (GJT83_00030).
Step 4: 3-Dehydroshikimate <=> Shikimate. Shikimate + NADP+ <=> 3-Dehydroshikimate + NADPH + H+ (R02413, EC 1.1.1.25). Catalysed by shikimate dehydrogenase: aroE (GJT83_01340).
Step 5: Shikimate <=> Shikimate 3-phosphate. ATP + Shikimate <=> ADP + Shikimate 3-phosphate (R02412, EC 2.7.1.71). Catalysed by shikimate kinase: aroK (GJT83_01830).
Step 6: Shikimate 3-phosphate <=> 5-O-(1-Carboxyvinyl)-3-phosphoshikimate. Phosphoenolpyruvate + Shikimate 3-phosphate <=> Orthophosphate + 5-O-(1-Carboxyvinyl)-3-phosphoshikimate (R03460, EC 2.5.1.19). Catalysed by 3-phosphoshikimate 1-carboxyvinyltransferase: aroA (GJT83_01570).
Step 7: 5-O-(1-Carboxyvinyl)-3-phosphoshikimate <=> Chorismate. 5-O-(1-Carboxyvinyl)-3-phosphoshikimate <=> Chorismate + Orthophosphate (R01714, EC 4.2.3.5). Catalysed by chorismate synthase: aroC (GJT83_00820).

Tryptophan biosynthesis, chorismate => tryptophan (module M00023, complete in this genome):
Step 1: Chorismate <=> Anthranilate. Chorismate + Ammonia <=> Anthranilate + Pyruvate + H2O (R00985, EC 4.1.3.27). Catalysed by anthranilate synthase component I: GJT83_00520; anthranilate synthase component II: GJT83_00515. Alternatively: Chorismate + L-Glutamine <=> Anthranilate + Pyruvate + L-Glutamate (R00986, EC 4.1.3.27). Catalysed by anthranilate synthase component I: GJT83_00520; anthranilate synthase component II: GJT83_00515.
Step 2: Anthranilate <=> N-(5-Phospho-D-ribosyl)anthranilate. N-(5-Phospho-D-ribosyl)anthranilate + Diphosphate <=> Anthranilate + 5-Phospho-alpha-D-ribose 1-diphosphate (R01073, EC 2.4.2.18). Catalysed by anthranilate phosphoribosyltransferase: trpD (GJT83_00510).
Step 3: N-(5-Phospho-D-ribosyl)anthranilate <=> 1-(2-Carboxyphenylamino)-1-deoxy-D-ribulose 5-phosphate (R03509, EC 5.3.1.24). Catalysed by indole-3-glycerol phosphate synthase / phosphoribosylanthranilate isomerase: trpCF (GJT83_00505).
Step 4: 1-(2-Carboxyphenylamino)-1-deoxy-D-ribulose 5-phosphate <=> Indoleglycerol phosphate. 1-(2-Carboxyphenylamino)-1-deoxy-D-ribulose 5-phosphate <=> Indoleglycerol phosphate + CO2 + H2O (R03508, EC 4.1.1.48). Catalysed by indole-3-glycerol phosphate synthase / phosphoribosylanthranilate isomerase: trpCF.
Step 5: Indoleglycerol phosphate <=> L-Tryptophan. L-Serine + Indoleglycerol phosphate <=> L-Tryptophan + D-Glyceraldehyde 3-phosphate + H2O (R02722, EC 4.2.1.20). Catalysed by tryptophan synthase alpha chain: trpA (GJT83_00495); tryptophan synthase beta chain: trpB (GJT83_00500).

Threonine biosynthesis, aspartate => homoserine => threonine (module M00018, complete in this genome):
Step 1: L-Aspartate <=> 4-Phospho-L-aspartate. ATP + L-Aspartate <=> ADP + 4-Phospho-L-aspartate (R00480, EC 2.7.2.4). Catalysed by bifunctional aspartokinase / homoserine dehydrogenase 1: thrA (GJT83_02040).
Step 2: 4-Phospho-L-aspartate <=> L-Aspartate 4-semialdehyde. L-Aspartate 4-semialdehyde + Orthophosphate + NADP+ <=> 4-Phospho-L-aspartate + NADPH + H+ (R02291, EC 1.2.1.11). Catalysed by aspartate-semialdehyde dehydrogenase: asd (GJT83_01785).
Step 3: L-Aspartate 4-semialdehyde <=> L-Homoserine. L-Homoserine + NAD+ <=> L-Aspartate 4-semialdehyde + NADH + H+ (R01773, EC 1.1.1.3). Catalysed by bifunctional aspartokinase / homoserine dehydrogenase 1: thrA. Alternatively: L-Homoserine + NADP+ <=> L-Aspartate 4-semialdehyde + NADPH + H+ (R01775, EC 1.1.1.3). Catalysed by bifunctional aspartokinase / homoserine dehydrogenase 1: thrA.
Step 4: L-Homoserine <=> O-Phospho-L-homoserine. ATP + L-Homoserine <=> ADP + O-Phospho-L-homoserine (R01771, EC 2.7.1.39). Catalysed by homoserine kinase: thrB (GJT83_02035).
Step 5: O-Phospho-L-homoserine <=> L-Threonine. O-Phospho-L-homoserine + H2O <=> L-Threonine + Orthophosphate (R01466, EC 4.2.3.1). Catalysed by threonine synthase: thrC (GJT83_02030).

Leucine biosynthesis, 2-oxoisovalerate => 2-oxoisocaproate (module M00432, complete in this genome):
Step 1: 3-Methyl-2-oxobutanoic acid + Acetyl-CoA <=> alpha-Isopropylmalate. alpha-Isopropylmalate + CoA <=> Acetyl-CoA + 3-Methyl-2-oxobutanoic acid + H2O (R01213, EC 2.3.3.13). Catalysed by 2-isopropylmalate synthase: leuA (GJT83_00270).
Step 2: alpha-Isopropylmalate <=> (2R,3S)-3-Isopropylmalate. alpha-Isopropylmalate <=> 2-Isopropylmaleate + H2O (R03968, EC 4.2.1.33). Catalysed by 3-isopropylmalate/(R)-2-methylmalate dehydratase large subunit: leuC (GJT83_00280); 3-isopropylmalate/(R)-2-methylmalate dehydratase small subunit: leuD (GJT83_00285). Then: (2R,3S)-3-Isopropylmalate <=> 2-Isopropylmaleate + H2O (R04001, EC 4.2.1.33). Catalysed by 3-isopropylmalate/(R)-2-methylmalate dehydratase large subunit: leuC; 3-isopropylmalate/(R)-2-methylmalate dehydratase small subunit: leuD.
Step 3: (2R,3S)-3-Isopropylmalate => 4-Methyl-2-oxopentanoate. (2R,3S)-3-Isopropylmalate + NAD+ <=> (2S)-2-Isopropyl-3-oxosuccinate + NADH + H+ (R04426, EC 1.1.1.85). Catalysed by 3-isopropylmalate dehydrogenase: leuB (GJT83_00275). Then: 4-Methyl-2-oxopentanoate + CO2 <=> (2S)-2-Isopropyl-3-oxosuccinate (R01652). Non-enzymatic.

Histidine biosynthesis, PRPP => histidine (module M00026, partly present):
Step 1: 5-Phospho-alpha-D-ribose 1-diphosphate <=> 1-(5-Phospho-D-ribosyl)-ATP. 1-(5-Phospho-D-ribosyl)-ATP + Diphosphate <=> ATP + 5-Phospho-alpha-D-ribose 1-diphosphate (R01071, EC 2.4.2.17). Catalysed by ATP phosphoribosyltransferase: hisG (GJT83_00660).
Step 2: 1-(5-Phospho-D-ribosyl)-ATP <=> Phosphoribosyl-AMP. 1-(5-Phospho-D-ribosyl)-ATP + H2O <=> Phosphoribosyl-AMP + Diphosphate (R04035, EC 3.6.1.31). Catalysed by phosphoribosyl-AMP cyclohydrolase / phosphoribosyl-ATP pyrophosphohydrolase: GJT83_00630.
Step 3: Phosphoribosyl-AMP <=> 5-(5-Phospho-D-ribosylaminoformimino)-1-(5-phosphoribosyl)-imidazole-4-carboxamide. Phosphoribosyl-AMP + H2O <=> 5-(5-Phospho-D-ribosylaminoformimino)-1-(5-phosphoribosyl)-imidazole-4-carboxamide (R04037, EC 3.5.4.19). Catalysed by phosphoribosyl-AMP cyclohydrolase / phosphoribosyl-ATP pyrophosphohydrolase: GJT83_00630.
Step 4: 5-(5-Phospho-D-ribosylaminoformimino)-1-(5-phosphoribosyl)-imidazole-4-carboxamide <=> N-(5'-Phospho-D-1'-ribulosylformimino)-5-amino-1-(5''-phospho-D-ribosyl)-4-imidazolecarboxamide (R04640, EC 5.3.1.16). Catalysed by phosphoribosylformimino-5-aminoimidazole carboxamide ribotide isomerase: hisA (GJT83_00640).
Step 5: N-(5'-Phospho-D-1'-ribulosylformimino)-5-amino-1-(5''-phospho-D-ribosyl)-4-imidazolecarboxamide <=> D-erythro-1-(Imidazol-4-yl)glycerol 3-phosphate. N-(5'-Phospho-D-1'-ribulosylformimino)-5-amino-1-(5''-phospho-D-ribosyl)-4-imidazolecarboxamide + L-Glutamine <=> D-erythro-1-(Imidazol-4-yl)glycerol 3-phosphate + 1-(5'-Phosphoribosyl)-5-amino-4-imidazolecarboxamide + L-Glutamate (R04558, EC 4.3.2.10). Catalysed by imidazole glycerol-phosphate synthase subunit HisF: hisF (GJT83_00635); imidazole glycerol-phosphate synthase subunit HisH: hisH (GJT83_00645).
Step 6: D-erythro-1-(Imidazol-4-yl)glycerol 3-phosphate <=> 3-(Imidazol-4-yl)-2-oxopropyl phosphate. D-erythro-1-(Imidazol-4-yl)glycerol 3-phosphate <=> 3-(Imidazol-4-yl)-2-oxopropyl phosphate + H2O (R03457, EC 4.2.1.19). Catalysed by imidazoleglycerol-phosphate dehydratase / histidinol-phosphatase: hisB (GJT83_00650).
Step 7: 3-(Imidazol-4-yl)-2-oxopropyl phosphate <=> L-Histidinol phosphate. Reaction R03243. No gene is listed for this step.
Step 8: L-Histidinol phosphate <=> L-Histidinol. L-Histidinol phosphate + H2O <=> L-Histidinol + Orthophosphate (R03013, EC 3.1.3.15). Catalysed by imidazoleglycerol-phosphate dehydratase / histidinol-phosphatase: hisB.
Step 9: L-Histidinol <=> L-Histidinal. L-Histidinol + NAD+ <=> L-Histidinal + NADH + H+ (R03012, EC 1.1.1.23). Catalysed by histidinol dehydrogenase: hisC (GJT83_00655).
Step 10: L-Histidinal <=> L-Histidine. L-Histidinal + H2O + NAD+ <=> L-Histidine + NADH + H+ (R01163, EC 1.1.1.23). Catalysed by histidinol dehydrogenase: hisC.

Lysine biosynthesis, DAP aminotransferase pathway, aspartate => lysine (module M00527, partly present):
Step 1: L-Aspartate <=> 4-Phospho-L-aspartate. Reaction R00480 (thrA), as in step 1 of module M00018.
Step 2: 4-Phospho-L-aspartate <=> L-Aspartate 4-semialdehyde. Reaction R02291 (asd), as in step 2 of module M00018.
Step 3: L-Aspartate 4-semialdehyde <=> (2S,4S)-4-Hydroxy-2,3,4,5-tetrahydrodipicolinate. L-Aspartate 4-semialdehyde + Pyruvate <=> (2S,4S)-4-Hydroxy-2,3,4,5-tetrahydrodipicolinate + H2O (R10147, EC 4.3.3.7). Catalysed by 4-hydroxy-tetrahydrodipicolinate synthase: dapA (GJT83_00295).
Step 4: (2S,4S)-4-Hydroxy-2,3,4,5-tetrahydrodipicolinate <=> 2,3,4,5-Tetrahydrodipicolinate. 2,3,4,5-Tetrahydrodipicolinate + NAD+ + H2O <=> (2S,4S)-4-Hydroxy-2,3,4,5-tetrahydrodipicolinate + NADH + H+ (R04198, EC 1.17.1.8). Catalysed by 4-hydroxy-tetrahydrodipicolinate reductase: dapB (GJT83_00325). Alternatively: 2,3,4,5-Tetrahydrodipicolinate + NADP+ + H2O <=> (2S,4S)-4-Hydroxy-2,3,4,5-tetrahydrodipicolinate + NADPH + H+ (R04199, EC 1.17.1.8). Catalysed by 4-hydroxy-tetrahydrodipicolinate reductase: dapB.
Step 5: 2,3,4,5-Tetrahydrodipicolinate <=> LL-2,6-Diaminoheptanedioate. Reaction R07613. No gene is listed for this step.
Step 6: LL-2,6-Diaminoheptanedioate <=> meso-2,6-Diaminoheptanedioate (R02735, EC 5.1.1.7). Catalysed by diaminopimelate epimerase: dapF (GJT83_01070).
Step 7: meso-2,6-Diaminoheptanedioate <=> L-Lysine. meso-2,6-Diaminoheptanedioate <=> L-Lysine + CO2 (R00451, EC 4.1.1.20). Catalysed by diaminopimelate decarboxylase: lysA (GJT83_02250).

Riboflavin biosynthesis, plants and bacteria, GTP => riboflavin/FMN/FAD (module M00125, partly present):
Step 1: GTP <=> 2,5-Diamino-6-(5-phospho-D-ribosylamino)pyrimidin-4(3H)-one. GTP + 4 H2O <=> Formate + 2,5-Diamino-6-(5-phospho-D-ribosylamino)pyrimidin-4(3H)-one + 2 Orthophosphate (R00425, EC 3.5.4.25). Catalysed by GTP cyclohydrolase II: ribA (GJT83_01945).
Step 2: 2,5-Diamino-6-(5-phospho-D-ribosylamino)pyrimidin-4(3H)-one <=> 5-Amino-6-(5'-phosphoribosylamino)uracil. 2,5-Diamino-6-(5-phospho-D-ribosylamino)pyrimidin-4(3H)-one + H2O <=> 5-Amino-6-(5'-phosphoribosylamino)uracil + Ammonia (R03459, EC 3.5.4.26). Catalysed by diaminohydroxyphosphoribosylaminopyrimidine deaminase / 5-amino-6-(5-phosphoribosylamino)uracil reductase: ribD (GJT83_00265).
Step 3: 5-Amino-6-(5'-phosphoribosylamino)uracil <=> 5-Amino-6-(5'-phospho-D-ribitylamino)uracil. 5-Amino-6-(5'-phospho-D-ribitylamino)uracil + NADP+ <=> 5-Amino-6-(5'-phosphoribosylamino)uracil + NADPH + H+ (R03458, EC 1.1.1.193). Catalysed by diaminohydroxyphosphoribosylaminopyrimidine deaminase / 5-amino-6-(5-phosphoribosylamino)uracil reductase: ribD.
Step 4: 5-Amino-6-(5'-phospho-D-ribitylamino)uracil <=> 5-Amino-6-(1-D-ribitylamino)uracil. Reaction R07280. No gene is listed for this step.
Step 5: New starting compound: D-Ribulose 5-phosphate <=> L-3,4-Dihydroxybutan-2-one 4-phosphate. D-Ribulose 5-phosphate <=> L-3,4-Dihydroxybutan-2-one 4-phosphate + Formate (R07281, EC 4.1.99.12). Catalysed by 3,4-dihydroxy 2-butanone 4-phosphate synthase: ribB (GJT83_01285).
Step 6: 5-Amino-6-(1-D-ribitylamino)uracil + L-3,4-Dihydroxybutan-2-one 4-phosphate <=> 6,7-Dimethyl-8-(D-ribityl)lumazine. 5-Amino-6-(1-D-ribitylamino)uracil + L-3,4-Dihydroxybutan-2-one 4-phosphate <=> 6,7-Dimethyl-8-(D-ribityl)lumazine + 2 H2O + Orthophosphate (R04457, EC 2.5.1.78). Catalysed by 6,7-dimethyl-8-ribityllumazine synthase: ribE (GJT83_00260).
Step 7: 6,7-Dimethyl-8-(D-ribityl)lumazine <=> Riboflavin. 2 6,7-Dimethyl-8-(D-ribityl)lumazine <=> Riboflavin + 5-Amino-6-(1-D-ribitylamino)uracil (R00066, EC 2.5.1.9). Catalysed by riboflavin synthase: GJT83_00585.
Step 8: Riboflavin <=> FMN. Reaction R00549. No gene is listed for this step.
Step 9: FMN <=> FAD. Reaction R00161. No gene is listed for this step.

Phenylalanine biosynthesis, chorismate => phenylpyruvate => phenylalanine (module M00024, partly present):
Step 1: Chorismate <=> Prephenate (R01715, EC 5.4.99.5). Catalysed by chorismate mutase / prephenate dehydratase: GJT83_02455; chorismate mutase / prephenate dehydrogenase: tyrA (GJT83_02055).
Step 2: Prephenate <=> Phenylpyruvate. Prephenate <=> Phenylpyruvate + H2O + CO2 (R01373, EC 4.2.1.51). Catalysed by chorismate mutase / prephenate dehydratase: GJT83_02455.
Step 3: Phenylpyruvate <=> L-Phenylalanine. Reaction R00694. No gene is listed for this step.

Further reactions:
- L-Glutamate <=> L-Glutamyl-tRNA(Glu). tRNA(Glu) + L-Glutamate + ATP <=> L-Glutamyl-tRNA(Glu) + Diphosphate + AMP (R05578, EC 6.1.1.17). Catalysed by glutamyl-tRNA synthetase: gltX (GJT83_00095).
- Glycine <=> L-Serine. 5,10-Methylenetetrahydrofolate + Glycine + H2O <=> Tetrahydrofolate + L-Serine (R00945, EC 2.1.2.1). Catalysed by glycine hydroxymethyltransferase: GJT83_00245.
- Glycine <=> Ammonia. Glycine + Tetrahydrofolate + NAD+ <=> 5,10-Methylenetetrahydrofolate + Ammonia + CO2 + NADH + H+ (R01221, EC 1.4.1.27). Catalysed by dihydrolipoyl dehydrogenase: lpdA (GJT83_01130).
- 1-Deoxy-D-xylulose 5-phosphate <=> 2-C-Methyl-D-erythritol 4-phosphate. 2-C-Methyl-D-erythritol 4-phosphate + NADP+ <=> 1-Deoxy-D-xylulose 5-phosphate + NADPH + H+ (R05688, EC 1.1.1.267). Catalysed by 1-deoxy-D-xylulose-5-phosphate reductoisomerase: dxr (GJT83_01215).
- Anthraniloyl-CoA <=> 2-Methylquinolin-4-ol. Anthraniloyl-CoA + 2 Malonyl-CoA <=> 2-Methylquinolin-4-ol + 3 CO2 + 3 CoA (R12049, EC 2.3.1.-). Catalysed by acyl carrier protein: acpP (GJT83_00445).
- Indoleglycerol phosphate <=> Indole. Indoleglycerol phosphate <=> Indole + D-Glyceraldehyde 3-phosphate (R02340, EC 4.2.1.20). Catalysed by tryptophan synthase alpha chain: trpA; tryptophan synthase beta chain: trpB.
- L-Methionine <=> S-Adenosyl-L-methionine. Orthophosphate + Diphosphate + S-Adenosyl-L-methionine <=> ATP + L-Methionine + H2O (R00177, EC 2.5.1.6). Catalysed by S-adenosylmethionine synthetase: metK (GJT83_00700).
- L-Glutamine <=> Carbamoyl phosphate. 2 ATP + L-Glutamine + HCO3- + H2O <=> 2 ADP + Orthophosphate + L-Glutamate + Carbamoyl phosphate (R00575, EC 6.3.5.5). Catalysed by carbamoyl-phosphate synthase large subunit: carB (GJT83_00985); carbamoyl-phosphate synthase small subunit: carA (GJT83_00990).
- Carbamoyl phosphate <=> L-Citrulline. Carbamoyl phosphate + L-Ornithine <=> Orthophosphate + L-Citrulline (R01398, EC 2.1.3.3). Catalysed by ornithine carbamoyltransferase: argF (GJT83_00785).
- L-Arogenate <=> L-Phenylalanine. L-Arogenate <=> L-Phenylalanine + H2O + CO2 (R00691, EC 4.2.1.51). Catalysed by chorismate mutase / prephenate dehydratase: GJT83_02455.
- trans,trans-Farnesyl diphosphate <=> di-trans,poly-cis-Undecaprenyl diphosphate. trans,trans-Farnesyl diphosphate + 8 Isopentenyl diphosphate <=> di-trans,poly-cis-Undecaprenyl diphosphate + 8 Diphosphate (R06447, EC 2.5.1.31). Catalysed by undecaprenyl diphosphate synthase: uppS (GJT83_01210).
- Acyl-carrier protein + Malonyl-CoA <=> Malonyl-[acyl-carrier protein]. Malonyl-CoA + Acyl-carrier protein <=> CoA + Malonyl-[acyl-carrier protein] (R01626, EC 2.3.1.39). Catalysed by [acyl-carrier-protein] S-malonyltransferase: fabD (GJT83_00435).
- Malonyl-CoA <=> Dodecanoyl-[acyl-carrier protein]. Malonyl-CoA + Acetyl-CoA <=> Dodecanoyl-[acyl-carrier protein] (R11671). Catalysed by 3-oxoacyl-[acyl-carrier protein] reductase: fabG (GJT83_00440); enoyl-[acyl-carrier protein] reductase I: GJT83_00405; [acyl-carrier-protein] S-malonyltransferase: fabD.
- Pyruvate <=> Phosphoenolpyruvate. ATP + Pyruvate <=> ADP + Phosphoenolpyruvate (R00200, EC 2.7.1.40). Catalysed by pyruvate kinase: pykF (GJT83_01905).
- Pyruvate <=> Acetyl-CoA. Pyruvate + CoA + NAD+ <=> Acetyl-CoA + CO2 + NADH + H+ (R00209, EC 1.2.1.104). Catalysed by pyruvate dehydrogenase E1 component: aceE (GJT83_01120); dihydrolipoyl dehydrogenase: lpdA; pyruvate dehydrogenase E2 component (dihydrolipoyllysine-residue acetyltransferase): GJT83_01125.
- Dimethylallyl diphosphate <=> tRNA containing 6-isopentenyladenosine. Dimethylallyl diphosphate + tRNA adenine <=> Diphosphate + tRNA containing 6-isopentenyladenosine (R01122, EC 2.5.1.75). Catalysed by tRNA dimethylallyltransferase: miaA (GJT83_00925).
- 2-Oxoglutarate <=> Succinyl-CoA. 2-Oxoglutarate + CoA + NAD+ <=> Succinyl-CoA + CO2 + NADH + H+ (R08549, EC 1.2.1.105). Catalysed by 2-oxoglutarate dehydrogenase E1 component: GJT83_01090; dihydrolipoyl dehydrogenase: lpdA; 2-oxoglutarate dehydrogenase E2 component (dihydrolipoamide succinyltransferase): sucB (GJT83_01095).
- 3-Phospho-D-glycerate <=> 3-Phospho-D-glyceroyl phosphate. ATP + 3-Phospho-D-glycerate <=> ADP + 3-Phospho-D-glyceroyl phosphate (R01512, EC 2.7.2.3). Catalysed by phosphoglycerate kinase: pgk (GJT83_00690).
- O-Phospho-L-serine <=> 3-Phosphonooxypyruvate. O-Phospho-L-serine + 2-Oxoglutarate <=> 3-Phosphonooxypyruvate + L-Glutamate (R04173, EC 2.6.1.52). Catalysed by phosphoserine aminotransferase: serC (GJT83_01575).
- L-Cystathionine <=> L-Homocysteine. L-Cystathionine + H2O <=> L-Homocysteine + Ammonia + Pyruvate (R01286, EC 4.4.1.13). Catalysed by cysteine-S-conjugate beta-lyase: GJT83_02285.
- 2-(2'-Methylthio)ethylmalic acid <=> 3-(2'-Methylthio)ethylmalic acid (R08620, EC 4.2.1.170). Catalysed by 3-isopropylmalate/(R)-2-methylmalate dehydratase large subunit: leuC.
- 2-Oxo-5-methylthiopentanoic acid <=> Homomethionine. 2-Oxo-5-methylthiopentanoic acid + L-Amino acid <=> Homomethionine + 2-Oxo acid (R08622, EC 2.6.1.-). Catalysed by branched-chain amino acid aminotransferase: GJT83_01010.
- L-Homocysteine <=> L-Methionine. 5-Methyltetrahydropteroyltri-L-glutamate + L-Homocysteine <=> Tetrahydropteroyltri-L-glutamate + L-Methionine (R04405, EC 2.1.1.14). Catalysed by 5-methyltetrahydropteroyltriglutamate--homocysteine methyltransferase: metE (GJT83_00195).
- 2-Phospho-D-glycerate <=> Phosphoenolpyruvate. 2-Phospho-D-glycerate <=> Phosphoenolpyruvate + H2O (R00658, EC 4.2.1.11). Catalysed by enolase 1/2/3: GJT83_02380.
- 2-Phospho-D-glycerate <=> 3-Phospho-D-glycerate (R01518, EC 5.4.2.11). Catalysed by 2,3-bisphosphoglycerate-dependent phosphoglycerate mutase: gpmA (GJT83_00350).
- Ammonia <=> L-Glutamine. L-Glutamine + H2O <=> L-Glutamate + Ammonia (R00256, EC 6.3.5.5). Catalysed by carbamoyl-phosphate synthase large subunit: carB; carbamoyl-phosphate synthase small subunit: carA.
- D-Ribulose 5-phosphate <=> D-Xylulose 5-phosphate (R01529, EC 5.1.3.1). Catalysed by ribulose-phosphate 3-epimerase: rpe (GJT83_01840).
- D-Fructose 6-phosphate <=> D-Fructose 1,6-bisphosphate. ATP + D-Fructose 6-phosphate <=> ADP + D-Fructose 1,6-bisphosphate (R00756, EC 2.7.1.11). Catalysed by 6-phosphofructokinase 1: pfkA (GJT83_00315).
- D-Fructose 1,6-bisphosphate <=> Glycerone phosphate + D-Glyceraldehyde 3-phosphate (R01068, EC 4.1.2.13). Catalysed by fructose-bisphosphate aldolase, class II: fbaA (GJT83_00685).
- D-Glyceraldehyde 3-phosphate <=> Glycerone phosphate (R01015, EC 5.3.1.1). Catalysed by triosephosphate isomerase (TIM): GJT83_01040.
- D-Glyceraldehyde 3-phosphate <=> 3-Phospho-D-glyceroyl phosphate. D-Glyceraldehyde 3-phosphate + Orthophosphate + NAD+ <=> 3-Phospho-D-glyceroyl phosphate + NADH + H+ (R01061, EC 1.2.1.12). Catalysed by glyceraldehyde 3-phosphate dehydrogenase (phosphorylating): gap (GJT83_00480).
- D-Glyceraldehyde 3-phosphate + D-Fructose 6-phosphate <=> D-Erythrose 4-phosphate + D-Xylulose 5-phosphate. D-Fructose 6-phosphate + D-Glyceraldehyde 3-phosphate <=> D-Erythrose 4-phosphate + D-Xylulose 5-phosphate (R01067, EC 2.2.1.1). Catalysed by transketolase: tkt (GJT83_00695).
- D-Glyceraldehyde 3-phosphate + Sedoheptulose 7-phosphate <=> D-Xylulose 5-phosphate + D-Ribose 5-phosphate. Sedoheptulose 7-phosphate + D-Glyceraldehyde 3-phosphate <=> D-Ribose 5-phosphate + D-Xylulose 5-phosphate (R01641, EC 2.2.1.1). Catalysed by transketolase: tkt.
- D-Ribose 5-phosphate <=> 5-Phospho-alpha-D-ribose 1-diphosphate. ATP + D-Ribose 5-phosphate <=> AMP + 5-Phospho-alpha-D-ribose 1-diphosphate (R01049, EC 2.7.6.1). Catalysed by ribose-phosphate pyrophosphokinase: prs (GJT83_00535).
- D-Ribose 5-phosphate <=> D-Ribulose 5-phosphate (R01056, EC 5.3.1.6). Catalysed by ribose 5-phosphate isomerase A: rpiA (GJT83_01065).
- 2-Oxoadipate <=> Glutaryl-CoA. 2-Oxoadipate + CoA + NAD+ <=> Glutaryl-CoA + CO2 + NADH + H+ (R01933, EC 1.2.1.-). Catalysed by dihydrolipoyl dehydrogenase: lpdA; 2-oxoglutarate dehydrogenase E2 component (dihydrolipoamide succinyltransferase): sucB.
- Indole <=> L-Tryptophan. L-Serine + Indole <=> L-Tryptophan + H2O (R00674, EC 4.2.1.20). Catalysed by tryptophan synthase alpha chain: trpA; tryptophan synthase beta chain: trpB.
- Prephenate <=> 3-(4-Hydroxyphenyl)pyruvate. Prephenate + NAD+ <=> 3-(4-Hydroxyphenyl)pyruvate + CO2 + NADH + H+ (R01728, EC 1.3.1.12). Catalysed by chorismate mutase / prephenate dehydrogenase: tyrA.
- alpha-D-Glucose 6-phosphate <=> beta-D-Glucose 6-phosphate (R02739, EC 5.3.1.9). Catalysed by glucose-6-phosphate isomerase: GJT83_01640.
- alpha-D-Glucose 6-phosphate <=> beta-D-Fructose 6-phosphate (R02740, EC 5.3.1.9). Catalysed by glucose-6-phosphate isomerase: GJT83_01640.
- alpha-D-Glucose 6-phosphate <=> D-Fructose 6-phosphate (R13199, EC 5.3.1.9). Catalysed by glucose-6-phosphate isomerase: GJT83_01640.
- D-Glucose 6-phosphate <=> D-Fructose 6-phosphate (R00771, EC 5.3.1.9). Catalysed by glucose-6-phosphate isomerase: GJT83_01640.
- 1D-myo-Inositol 3-phosphate <=> myo-Inositol. 1D-myo-Inositol 3-phosphate + H2O <=> myo-Inositol + Orthophosphate (R01187, EC 3.1.3.25). Catalysed by myo-inositol-1(or 4)-monophosphatase: GJT83_01165.
- L-Homoserine <=> O-Succinyl-L-homoserine. Succinyl-CoA + L-Homoserine <=> CoA + O-Succinyl-L-homoserine (R01777, EC 2.3.1.46). Catalysed by homoserine O-succinyltransferase/O-acetyltransferase: metA (GJT83_01175).
- O-Succinyl-L-homoserine <=> Succinate + L-Cystathionine. O-Succinyl-L-homoserine + L-Cysteine <=> L-Cystathionine + Succinate (R03260, EC 2.5.1.48). Catalysed by cystathionine gamma-synthase: metB (GJT83_00080).
- Aminofructose 6-phosphate <=> Iminoerythrose 4-phosphate. Aminofructose 6-phosphate + D-Ribose 5-phosphate <=> Iminoerythrose 4-phosphate + Sedoheptulose 7-phosphate (R06590, EC 2.2.1.1). Catalysed by transketolase: tkt.
- AMP <=> ADP. ATP + AMP <=> 2 ADP (R00127, EC 2.7.4.3). Catalysed by adenylate kinase: GJT83_00290.
- IMP <=> 1-(5'-Phosphoribosyl)-5-formamido-4-imidazolecarboxamide. IMP + H2O <=> 1-(5'-Phosphoribosyl)-5-formamido-4-imidazolecarboxamide (R01127, EC 3.5.4.10). Catalysed by phosphoribosylaminoimidazolecarboxamide formyltransferase / IMP cyclohydrolase: purH (GJT83_01030).
- L-Leucine <=> 4-Methyl-2-oxopentanoate. L-Leucine + 2-Oxoglutarate <=> 4-Methyl-2-oxopentanoate + L-Glutamate (R01090, EC 2.6.1.42). Catalysed by branched-chain amino acid aminotransferase: GJT83_01010.
- Apo-[acyl-carrier protein] <=> Acyl-carrier protein. CoA + Apo-[acyl-carrier protein] <=> Adenosine 3',5'-bisphosphate + Acyl-carrier protein (R01625, EC 2.7.8.7). Catalysed by holo-[acyl-carrier protein] synthase: GJT83_00875.
- 1-(5'-Phosphoribosyl)-5-amino-4-(N-succinocarboxamide)-imidazole <=> 1-(5'-Phosphoribosyl)-5-amino-4-imidazolecarboxamide. 1-(5'-Phosphoribosyl)-5-amino-4-(N-succinocarboxamide)-imidazole <=> Fumarate + 1-(5'-Phosphoribosyl)-5-amino-4-imidazolecarboxamide (R04559, EC 4.3.2.2). Catalysed by adenylosuccinate lyase: purB (GJT83_02300).
- 1-(5'-Phosphoribosyl)-5-amino-4-imidazolecarboxamide <=> 1-(5'-Phosphoribosyl)-5-formamido-4-imidazolecarboxamide. 10-Formyltetrahydrofolate + 1-(5'-Phosphoribosyl)-5-amino-4-imidazolecarboxamide <=> Tetrahydrofolate + 1-(5'-Phosphoribosyl)-5-formamido-4-imidazolecarboxamide (R04560, EC 2.1.2.3). Catalysed by phosphoribosylaminoimidazolecarboxamide formyltransferase / IMP cyclohydrolase: purH.
- Enzyme N6-(dihydrolipoyl)lysine + NAD+ <=> Enzyme N6-(lipoyl)lysine + NADH + H+ (R07618, EC 1.8.1.4). Catalysed by dihydrolipoyl dehydrogenase: lpdA.

Modules complete in this genome:
- Valine/isoleucine biosynthesis, pyruvate => valine / 2-oxobutanoate => isoleucine (M00019)
- Shikimate pathway, phosphoenolpyruvate + erythrose-4P => chorismate (M00022)
- Tryptophan biosynthesis, chorismate => tryptophan (M00023)
- Threonine biosynthesis, aspartate => homoserine => threonine (M00018)
- Leucine biosynthesis, 2-oxoisovalerate => 2-oxoisocaproate (M00432)
